MetaCyc:L-Ndelta-acetylornithine biosynthesis in an organism or community that the file does not name
Subsystem of Model Exported from COBRA Toolbox (emilpaulitz/PCM), a genome-scale metabolic model of an organism or community that the file does not name. It holds 4 reactions.

1. L-ornithine:2-oxo-acid aminotransferase (R00667)
   alpha-Ketoglutarate, 2-Oxoglutarate + L-Ornithine + H+, proton → Glutamate + L-glutamic  (chloroplast)
   Note: Evidence and GPR from Uniprot or BRENDA

2. L-ornithine:2-oxo-acid aminotransferase (reversible) (R00667_REV)
   Glutamate + L-glutamic → alpha-Ketoglutarate, 2-Oxoglutarate + L-Ornithine + H+, proton  (chloroplast)
   Note: Evidence and GPR from Uniprot or BRENDA

3. (spontaneous) (reversible) (R03314_REV)
   H2O, water + H+, proton + (S)-1-pyrroline-5-carboxylate → L-glutamic  (chloroplast)

4. (spontaneous) (R03314)
   L-glutamic → H2O, water + H+, proton + (S)-1-pyrroline-5-carboxylate  (chloroplast)